blankName (QuantitativeBiology/ai-hackathon-humangem): Fructose and mannose metabolism
Organism: Homo sapiens
23 reactions and 32 genes.

1. ATP:D-glyceraldehyde 3-phosphotransferase, EC 2.7.1.28
   ATP + glyceraldehyde → ADP + D-glyceraldehyde 3-phosphate + H+  (cytosol)
   Evidence: PMID 12125098

2. D-Glucitol:NAD+ 2-oxidoreductase, EC 1.1.1.14
   D-glucitol + NAD+ ⇌ fructose + H+ + NADH  (cytosol)
   Genes: SORD

3. ATP:D-fructose 1-phosphotransferase, EC 2.7.1.3
   ATP + fructose → ADP + fructose-1-phosphate + H+  (cytosol)
   Genes: KHK
   Evidence: PMID 2996495, 7833921

4. MAR04318, EC 2.7.1.-
   ATP + fructose → ADP + fructose-3-phosphate + H+  (cytosol)
   Genes: FAM20B or FN3KRP or NOL9 or FN3K or FGGY

5. ATP:D-fructose 6-phosphotransferase, EC 2.7.1.1
   ATP + fructose → ADP + fructose-6-phosphate + H+  (cytosol)
   Genes: HKDC1 or HK1 or HK2 or HK3
   Evidence: PMID 16906315, 7061426, 7150652, 8717435

6. MAR04297, EC 2.7.1.105
   ATP + fructose-6-phosphate → ADP + fructose-2,6-bisphosphate + H+  (cytosol)
   Genes: PFKFB4 or PFKFB2 or PFKFB1 or PFKFB3
   Evidence: PMID 7506254, 7688733

7. beta-D-fructose-2,6-bisphosphate 2-phosphohydrolase, EC 3.1.3.46, 3.1.3.11
   fructose-2,6-bisphosphate + H2O → fructose-6-phosphate + Pi  (cytosol)
   Genes: TIGAR or PFKFB4 or PFKFB2 or PFKFB1 or PFKFB3
   Evidence: PMID 11245921, 12379646, 15170386, 15581487, 16316985, 2837207

8. D-mannose-6-phosphate aldose-ketose-isomerase, EC 5.3.1.8
   fructose-6-phosphate ⇌ mannose-6-phosphate  (cytosol)
   Genes: MPI
   Evidence: PMID 10571009, 12231825, 15033941, 2085314, 7702210, 8381960

9. D-mannose 6-phosphate 1,6-phosphomutase, EC 5.4.2.8
   mannose-6-phosphate → mannose-1-phosphate  (cytosol)
   Genes: POLR3H or PMM1 or PMM2
   Evidence: PMID 10593562, 12889654, 15361947

10. MAR04320, EC 2.7.1.-
   ATP + mannose-1-phosphate → ADP + D-mannose-1,6-bisphosphate + H+  (cytosol)
   Genes: FAM20B or FN3KRP or NOL9 or FN3K or FGGY
   Evidence: PMID 10085245

11. GDP:D-mannose-1-phosphate guanylyltransferase, EC 2.7.7.22, 2.7.7.13
   GDP + H+ + mannose-1-phosphate → GDP-mannose + Pi  (cytosol)
   Genes: RNF123 or GMPPB
   Evidence: PMID 13876695

12. GDP-alpha-D-mannose 4,6-hydro-lyase (GDP-4-dehydro-alpha-D-rhamnose-forming), EC 4.2.1.47
   GDP-mannose → GDP-4-dehydro-6-deoxy-D-mannose + H2O  (cytosol)
   Genes: GMDS
   Evidence: PMID 9893952

13. GDP-L-fucose:NADP+ 4-oxidoreductase (3,5-epimerizing), EC 1.1.1.271
   GDP-4-dehydro-6-deoxy-D-mannose + H+ + NADH → GDP-L-fucose + NAD+  (cytosol)
   Genes: GFUS
   Evidence: PMID 10410995, 2428310, 9603974

14. GDP-L-fucose:NADP+ 4-oxidoreductase (3,5-epimerizing), EC 1.1.1.271
   GDP-4-dehydro-6-deoxy-D-mannose + H+ + NADPH → GDP-L-fucose + NADP+  (cytosol)
   Genes: GFUS

15. GTP:alpha-D-mannose-1-phosphate guanylyltransferase, EC 2.7.7.13
   GTP + H+ + mannose-1-phosphate → GDP-mannose + PPi  (cytosol)
   Genes: GMPPB
   Evidence: PMID 10025667, 8549746, 9451026

16. D-Glucitol:NADP+ 1-oxidoreductase, EC 1.1.1.21
   D-glucitol + NADP+ ⇌ glucose + H+ + NADPH  (cytosol)
   Genes: AKR1B1 or AKR1B10

17. Aldehyde Reductase, EC 1.1.1.21
   D-glucitol + NAD+ ⇌ glucose + H+ + NADH  (cytosol)
   Evidence: PMID 9537432

18. MAR04317, EC 2.7.1.-
   ATP + D-glucitol → ADP + H+ + sorbitol-3-phosphate  (cytosol)
   Genes: FAM20B or FN3KRP or NOL9 or FN3K or FGGY
   Evidence: PMID 2211634

19. D-fructose 1-phosphate D-glyceraldehyde-3-phosphate-lyase, EC 4.1.2.13
   DHAP + glyceraldehyde → fructose-1-phosphate  (cytosol)
   Genes: ALDOC or ALDOB or ALDOA
   Evidence: PMID 5114731, 5655259, 6054986

20. ATP:6-deoxy-L-galactose 1-phosphotransferase, EC 2.7.1.52
   6-deoxy-L-galactose + ATP ⇌ ADP + H+ + L-fucose-1-phosphate  (cytosol)
   Genes: FCSK
   Evidence: PMID 12056818, 12413479

21. GTP:beta-L-fucose-1-phosphate guanylyltransferase, EC 2.7.7.30
   GTP + H+ + L-fucose-1-phosphate → GDP-L-fucose + PPi  (cytosol)
   Genes: TNNI3K or FPGT
   Evidence: PMID 5646162, 6251080

22. L-fucose aldose-ketose-isomerase, EC 5.3.1.25
   6-deoxy-L-galactose → L-fuculose  (cytosol)
   Evidence: PMID 457669, 5050937

23. ATP:D-mannose 6-phosphotransferase, EC 2.7.1.1
   ATP + mannose → ADP + H+ + mannose-6-phosphate  (cytosol)
   Genes: HKDC1 or HK1 or HK2 or HK3
   Evidence: PMID 16906315, 7061426, 7150652, 8717435

Genes: PFKFB4, PFKFB2, PFKFB1, PFKFB3, KHK, SORD, AKR1B1, AKR1B10, FAM20B, FN3KRP, NOL9, FN3K, FGGY, HKDC1, HK1, HK2, HK3, ALDOC, ALDOB, ALDOA, MPI, POLR3H, PMM1, PMM2, RNF123, GMPPB, GMDS, GFUS, TNNI3K, FPGT, FCSK, TIGAR